# Lipoic acid metabolism - Rhizobium sp. BT03
KEGG pathway rhiz00785
Organism: Rhizobium sp. BT03 (Prokaryotes > Bacteria > Alphaproteobacteria > Rhizobium)
Projected from a reference pathway through KEGG orthologs, so not all of it need apply to this organism.
Only part of this genome's gene assignments is listed here.
Class: Metabolism > Metabolism of cofactors and vitamins

[Lipoic acid biosynthesis, plants and bacteria, octanoyl-ACP => dihydrolipoyl-E2/H (module M00881, complete in this genome)]
(1) Octanoyl-[acp] => [Lipoyl-carrier protein E2]-N6-octanoyl-L-lysine. Octanoyl-[acp] + Lipoyl-carrier protein E2 <=> [Lipoyl-carrier protein E2]-N6-octanoyl-L-lysine + Acyl-carrier protein (R12427, EC 2.3.1.181). Catalysed by lipoyl(octanoyl) transferase: lipB (QMO80_000324).
(2) [Lipoyl-carrier protein E2]-N6-octanoyl-L-lysine => Enzyme N6-(dihydrolipoyl)lysine. [Lipoyl-carrier protein E2]-N6-octanoyl-L-lysine + [Fe-S] cluster scaffold protein carrying a [4Fe-4S]2+ cluster + 2 S-Adenosyl-L-methionine + 2 Reduced [2Fe-2S] ferredoxin + 8 H+ <=> Enzyme N6-(dihydrolipoyl)lysine + [Fe-S] cluster scaffold protein + 2 Hydrogen sulfide + 4 Fe2+ + 2 L-Methionine + 2 5'-Deoxyadenosine + 2 Oxidized [2Fe-2S] ferredoxin (R12423, EC 2.8.1.8). Catalysed by lipoyl synthase: lipA (QMO80_000604).
(3) From the substrate of step 1: Octanoyl-[acp] => [Glycine cleavage system H]-N6-octanoyl-L-lysine. Octanoyl-[acp] + Glycine cleavage system H <=> [Glycine cleavage system H]-N6-octanoyl-L-lysine + Acyl-carrier protein (R12428, EC 2.3.1.181). Catalysed by lipoyl(octanoyl) transferase: lipB.
(4) [Glycine cleavage system H]-N6-octanoyl-L-lysine => Dihydrolipoylprotein. [Glycine cleavage system H]-N6-octanoyl-L-lysine + [Fe-S] cluster scaffold protein carrying a [4Fe-4S]2+ cluster + 2 S-Adenosyl-L-methionine + 2 Reduced [2Fe-2S] ferredoxin + 8 H+ <=> Dihydrolipoylprotein + [Fe-S] cluster scaffold protein + 2 Hydrogen sulfide + 4 Fe2+ + 2 L-Methionine + 2 5'-Deoxyadenosine + 2 Oxidized [2Fe-2S] ferredoxin (R12424, EC 2.8.1.8). Catalysed by lipoyl synthase: lipA.

[Glycine cleavage system (module M00621, complete in this genome)]
(1) Glycine + Lipoylprotein <=> [Protein]-S8-aminomethyldihydrolipoyllysine + CO2 (R03425, EC 1.4.4.2). Catalysed by glycine cleavage system P protein (glycine dehydrogenase): gcvP (QMO80_000303).
(2) [Protein]-S8-aminomethyldihydrolipoyllysine + Tetrahydrofolate <=> Dihydrolipoylprotein + 5,10-Methylenetetrahydrofolate + Ammonia (R04125, EC 2.1.2.10). Catalysed by glycine cleavage system T protein (aminomethyltransferase): gcvT (QMO80_000305).
(3) Dihydrolipoylprotein <=> Lipoylprotein. Dihydrolipoylprotein + NAD+ <=> Lipoylprotein + NADH + H+ (R03815, EC 1.8.1.4). Catalysed by dihydrolipoyl dehydrogenase: lpdA (QMO80_000607), lpdA (QMO80_002917), lpdA (QMO80_005975).
(4) From the substrate of step 2: Glycine + Tetrahydrofolate => Ammonia + 5,10-Methylenetetrahydrofolate. Glycine + Tetrahydrofolate + NAD+ <=> 5,10-Methylenetetrahydrofolate + Ammonia + CO2 + NADH + H+ (R01221, EC 1.4.1.27). Catalysed by glycine cleavage system P protein (glycine dehydrogenase): gcvP; dihydrolipoyl dehydrogenase: lpdA; glycine cleavage system T protein (aminomethyltransferase): gcvT; glycine cleavage system H protein: gcvH (QMO80_000304).

[Further reactions]
* Pyruvate + Thiamin diphosphate => 2-(alpha-Hydroxyethyl)thiamine diphosphate. Pyruvate + Thiamin diphosphate <=> 2-(alpha-Hydroxyethyl)thiamine diphosphate + CO2 (R00014, EC 1.2.4.1). Catalysed by pyruvate dehydrogenase E1 component subunit alpha: pdhA (QMO80_000612).
* 2-(alpha-Hydroxyethyl)thiamine diphosphate + Enzyme N6-(lipoyl)lysine <=> [Dihydrolipoyllysine-residue acetyltransferase] S-acetyldihydrolipoyllysine + Thiamin diphosphate (R03270, EC 1.2.4.1). Catalysed by pyruvate dehydrogenase E1 component subunit alpha: pdhA.
* [Dihydrolipoyllysine-residue acetyltransferase] S-acetyldihydrolipoyllysine => Acetyl-CoA + Enzyme N6-(dihydrolipoyl)lysine. Acetyl-CoA + Enzyme N6-(dihydrolipoyl)lysine <=> CoA + [Dihydrolipoyllysine-residue acetyltransferase] S-acetyldihydrolipoyllysine (R02569, EC 2.3.1.12). Catalysed by pyruvate dehydrogenase E2 component (dihydrolipoyllysine-residue acetyltransferase): QMO80_000610.
* Enzyme N6-(dihydrolipoyl)lysine <=> Enzyme N6-(lipoyl)lysine. Enzyme N6-(dihydrolipoyl)lysine + NAD+ <=> Enzyme N6-(lipoyl)lysine + NADH + H+ (R07618, EC 1.8.1.4). Catalysed by dihydrolipoyl dehydrogenase: lpdA.
* Links Enzyme N6-(dihydrolipoyl)lysine + 2-Methylpropanoyl-CoA and [Dihydrolipoyllysine-residue (2-methylpropanoyl)transferase] S-(2-methylpropanoyl)dihydrolipoyllysine. 2-Methylpropanoyl-CoA + Enzyme N6-(dihydrolipoyl)lysine <=> CoA + [Dihydrolipoyllysine-residue (2-methylpropanoyl)transferase] S-(2-methylpropanoyl)dihydrolipoyllysine (R02662, EC 2.3.1.168). Catalysed by 2-oxoisovalerate dehydrogenase E2 component (dihydrolipoyl transacylase): QMO80_005976.
* Links Enzyme N6-(dihydrolipoyl)lysine + (S)-2-Methylbutanoyl-CoA and [Dihydrolipoyllysine-residue (2-methylpropanoyl)transferase] S-(2-methylbutanoyl)dihydrolipoyllysine. (S)-2-Methylbutanoyl-CoA + Enzyme N6-(dihydrolipoyl)lysine <=> CoA + [Dihydrolipoyllysine-residue (2-methylpropanoyl)transferase] S-(2-methylbutanoyl)dihydrolipoyllysine (R03174, EC 2.3.1.168). Catalysed by 2-oxoisovalerate dehydrogenase E2 component (dihydrolipoyl transacylase): QMO80_005976.
* Links Enzyme N6-(dihydrolipoyl)lysine + 3-Methylbutanoyl-CoA and [Dihydrolipoyllysine-residue (2-methylpropanoyl)transferase] S-(3-methylbutanoyl)dihydrolipoyllysine. 3-Methylbutanoyl-CoA + Enzyme N6-(dihydrolipoyl)lysine <=> CoA + [Dihydrolipoyllysine-residue (2-methylpropanoyl)transferase] S-(3-methylbutanoyl)dihydrolipoyllysine (R04097, EC 2.3.1.168). Catalysed by 2-oxoisovalerate dehydrogenase E2 component (dihydrolipoyl transacylase): QMO80_005976.
* Links Thiamin diphosphate + 3-Methyl-2-oxobutanoic acid and 2-Methyl-1-hydroxypropyl-ThPP. 3-Methyl-2-oxobutanoic acid + Thiamin diphosphate <=> 2-Methyl-1-hydroxypropyl-ThPP + CO2 (R07599, EC 1.2.4.4). Catalysed by 2-oxoisovalerate dehydrogenase E1 component subunit beta: QMO80_005977.
* Links 2-Methyl-1-hydroxypropyl-ThPP + Enzyme N6-(lipoyl)lysine and Thiamin diphosphate + [Dihydrolipoyllysine-residue (2-methylpropanoyl)transferase] S-(2-methylpropanoyl)dihydrolipoyllysine. 2-Methyl-1-hydroxypropyl-ThPP + Enzyme N6-(lipoyl)lysine <=> [Dihydrolipoyllysine-residue (2-methylpropanoyl)transferase] S-(2-methylpropanoyl)dihydrolipoyllysine + Thiamin diphosphate (R07600, EC 1.2.4.4). Catalysed by 2-oxoisovalerate dehydrogenase E1 component subunit beta: QMO80_005977.
* Links Thiamin diphosphate + 4-Methyl-2-oxopentanoate and 3-Methyl-1-hydroxybutyl-ThPP. 4-Methyl-2-oxopentanoate + Thiamin diphosphate <=> 3-Methyl-1-hydroxybutyl-ThPP + CO2 (R07601, EC 1.2.4.4). Catalysed by 2-oxoisovalerate dehydrogenase E1 component subunit beta: QMO80_005977.
* Links 3-Methyl-1-hydroxybutyl-ThPP + Enzyme N6-(lipoyl)lysine and Thiamin diphosphate + [Dihydrolipoyllysine-residue (2-methylpropanoyl)transferase] S-(3-methylbutanoyl)dihydrolipoyllysine. 3-Methyl-1-hydroxybutyl-ThPP + Enzyme N6-(lipoyl)lysine <=> [Dihydrolipoyllysine-residue (2-methylpropanoyl)transferase] S-(3-methylbutanoyl)dihydrolipoyllysine + Thiamin diphosphate (R07602, EC 1.2.4.4). Catalysed by 2-oxoisovalerate dehydrogenase E1 component subunit beta: QMO80_005977.
* Links Thiamin diphosphate + (S)-3-Methyl-2-oxopentanoic acid and 2-Methyl-1-hydroxybutyl-ThPP. (S)-3-Methyl-2-oxopentanoic acid + Thiamin diphosphate <=> 2-Methyl-1-hydroxybutyl-ThPP + CO2 (R07603, EC 1.2.4.4). Catalysed by 2-oxoisovalerate dehydrogenase E1 component subunit beta: QMO80_005977.
* Links 2-Methyl-1-hydroxybutyl-ThPP + Enzyme N6-(lipoyl)lysine and Thiamin diphosphate + [Dihydrolipoyllysine-residue (2-methylpropanoyl)transferase] S-(2-methylbutanoyl)dihydrolipoyllysine. 2-Methyl-1-hydroxybutyl-ThPP + Enzyme N6-(lipoyl)lysine <=> [Dihydrolipoyllysine-residue (2-methylpropanoyl)transferase] S-(2-methylbutanoyl)dihydrolipoyllysine + Thiamin diphosphate (R07604, EC 1.2.4.4). Catalysed by 2-oxoisovalerate dehydrogenase E1 component subunit beta: QMO80_005977.
* [Dihydrolipoyllysine-residue succinyltransferase] S-glutaryldihydrolipoyllysine => Enzyme N6-(dihydrolipoyl)lysine + Glutaryl-CoA. Glutaryl-CoA + Enzyme N6-(dihydrolipoyl)lysine <=> CoA + [Dihydrolipoyllysine-residue succinyltransferase] S-glutaryldihydrolipoyllysine (R02571, EC 2.3.1.61). Catalysed by 2-oxoglutarate dehydrogenase E2 component (dihydrolipoamide succinyltransferase): odhB (QMO80_002912).
* [Dihydrolipoyllysine-residue succinyltransferase] S-succinyldihydrolipoyllysine => Succinyl-CoA + Enzyme N6-(dihydrolipoyl)lysine. Succinyl-CoA + Enzyme N6-(dihydrolipoyl)lysine <=> CoA + [Dihydrolipoyllysine-residue succinyltransferase] S-succinyldihydrolipoyllysine (R02570, EC 2.3.1.61). Catalysed by 2-oxoglutarate dehydrogenase E2 component (dihydrolipoamide succinyltransferase): odhB.

[Modules complete in this genome]
* Glycine cleavage system (M00621)
* Lipoic acid biosynthesis, plants and bacteria, octanoyl-ACP => dihydrolipoyl-E2/H (M00881)
